Organism: Homo sapiens
Category: Metabolic

## Summary
A triglyceride (TG, triacylglycerol, TAG, or triacylglyceride) is an ester derived from glycerol and three fatty acids. Triglycerides are the main constituents of body fat in humans and other animals, as well as vegetable fat. They are also present in the blood to enable the bidirectional transference of adipose fat and blood glucose from the liver, and are a major component of human skin oils. (Wikipedia) De novo biosynthesis of triglycerides is also known as the phosphatidic acid pathway, and it is mainly associated with the liver and adipose tissue. All membrane-localized enzymes are coloured dark green in the image. First, dihydroxyacetone phosphate (or glycerone phosphate) from glycolysis is used by the cytosolic enzyme glycerol-3-phosphate dehydrogenase [NAD(+)] to synthesize sn-glycerol 3-phosphate. Second, the mitochondrial outer membrane enzyme glycerol-3-phosphate acyltransferase esterifies an acyl-group to the sn-1 position of sn-glycerol 3-phosphate to form 1-acyl-sn-glycerol 3-phosphate (lysophosphatidic acid or LPA). The next three steps are localized to the endoplasmic reticulum membrane. The enzyme 1-acyl-sn-glycerol-3-phosphate acyltransferase converts LPA into phosphatidic acid (1,2-diacyl-sn-glycerol 3-phosphate) by esterifying an acyl-group to the sn-2 position of the glycerol backbone. Next, magnesium-dependent phosphatidate phosphatase catalyzes the conversion of phosphatidic acid into diacylglycerol. Last, the enzyme diacylglycerol O-acyltransferase synthesizes triacylglycerol from diacylglycerol and a fatty acyl-CoA.

## Reactions and transport
1. NADH + Dihydroxyacetone phosphate + Hydrogen Ion => NAD + Glycerol 3-phosphate; enzyme: Glycerol-3-phosphate dehydrogenase [NAD(+)], cytoplasmic (GPD1)
2. Isoheneicosanoyl-CoA + Glycerol 3-phosphate => Coenzyme A + LPA(i-21:0/0:0); enzyme: Glycerol-3-phosphate acyltransferase 1, mitochondrial (GPAM)
3. LPA(i-21:0/0:0) + Tridecanoyl-CoA => Coenzyme A + PA(i-21:0/13:0); enzyme: 1-acyl-sn-glycerol-3-phosphate acyltransferase alpha (AGPAT1)
4. Water + PA(i-21:0/13:0) => DG(i-21:0/13:0/0:0) + Phosphate; enzyme: Phosphatidate phosphatase LPIN1 (LPIN1)
5. DG(i-21:0/13:0/0:0) + Nonadecanoyl-CoA => Coenzyme A + TG(i-21:0/13:0/19:0); enzyme: Diacylglycerol O-acyltransferase 1 (DGAT1)

## Linked pathways
Glycolysis via Dihydroxyacetone phosphate

## Proteins
Glycerol-3-phosphate acyltransferase 1, mitochondrial (GPAM, Q9HCL2); Glycerol-3-phosphate dehydrogenase [NAD(+)], cytoplasmic (GPD1, P21695); 1-acyl-sn-glycerol-3-phosphate acyltransferase alpha (AGPAT1, Q99943); Diacylglycerol O-acyltransferase 1 (DGAT1, O75907); Phosphatidate phosphatase LPIN1 (LPIN1, Q14693)

## Metabolites
Coenzyme A; DG(i-21:0/13:0/0:0); Dihydroxyacetone phosphate; Glycerol 3-phosphate; Hydrogen Ion; Isoheneicosanoyl-CoA; LPA(i-21:0/0:0); NAD; NADH; Nonadecanoyl-CoA; PA(i-21:0/13:0); Phosphate; TG(i-21:0/13:0/19:0); Tridecanoyl-CoA; Water

## References
PMID 18238778, PMID 21873652, PMID 16214399, PMID 8944226, PMID 24549054, PMID 7772607, PMID 14702039, PMID 17974005

Pathway: De Novo Triacylglycerol Biosynthesis TG(i-21:0/13:0/19:0) (SMP0040774, PW041678)